One subsystem of AGORA2 Streptococcus pyogenes str Manfredo, a genome-scale metabolic model of Streptococcus pyogenes str Manfredo, version 2.01: 123 reactions and 81 genes.

reaction | equation | compartment | EC | gene rule | PMID
1,2 diacylglycerol transport (extracellular to cytoplasm, n-C18:0) | 1,2-Diacyl-sn-glycerol (dioctadecanoyl, n-C18:0) [extracellular space] => 1,2-Diacyl-sn-glycerol (dioctadecanoyl, n-C18:0) [cytosol] | several | - | - | -
Acetoacetate Transport via Proton Symport | Acetoacetate [extracellular space] + H+ [extracellular space] <=> Acetoacetate [cytosol] + H+ [cytosol] | several | - | SPYM_RS00790 | -
Acetaldehyde Reversible Transport | Acetaldehyde [extracellular space] <=> Acetaldehyde [cytosol] | several | - | - | -
N-acetylglucosamine transport via proton symport irreversible | N-acetyl-D-glucosamine [extracellular space] + H+ [extracellular space] => N-acetyl-D-glucosamine [cytosol] + H+ [cytosol] | several | - | - | -
N-Acetyl-D-glucosamine transport via PEP:Pyr PTS | N-acetyl-D-glucosamine [extracellular space] + Phosphoenolpyruvate [cytosol] => N-acetyl-D-glucosamine 6-phosphate(2-) [cytosol] + Pyruvate [cytosol] | several | 2.7.1.69 | SPYM_RS03860 and unknown genes | -
N-acetylneuraminic acid uptake via ABC transporter | N-acetylneuraminate [extracellular space] + ATP [cytosol] + H2O [cytosol] => N-acetylneuraminate [cytosol] + ADP [cytosol] + H+ [cytosol] + phosphate [cytosol] | several | - | - | -
acetate transporter | Acetate [extracellular space] <=> Acetate [cytosol] | several | - | - | -
L-alanyl-L-aspartate transport via ABC system | L-alanyl-L-aspartate [extracellular space] + ATP [cytosol] + H2O [cytosol] => ADP [cytosol] + L-alanyl-L-aspartate [cytosol] + H+ [cytosol] + phosphate [cytosol] | several | - | SPYM_RS01345 or SPYM_RS01335 or SPYM_RS01340 or SPYM_RS01325 | -
L-alanyl-L-glutamine transport via ABC system | L-alanyl-L-glutamine [extracellular space] + ATP [cytosol] + H2O [cytosol] => ADP [cytosol] + L-alanyl-L-glutamine [cytosol] + H+ [cytosol] + phosphate [cytosol] | several | - | SPYM_RS01345 or SPYM_RS01335 or SPYM_RS01340 or SPYM_RS01325 | -
L-alanyl-L-glutamate transport via ABC system | L-alanyl-L-glutamate [extracellular space] + ATP [cytosol] + H2O [cytosol] => ADP [cytosol] + L-alanyl-L-glutamate [cytosol] + H+ [cytosol] + phosphate [cytosol] | several | - | SPYM_RS01345 or SPYM_RS01335 or SPYM_RS01340 or SPYM_RS01325 | -
L-alanylglycine transport via ABC system | L-alanylglycine [extracellular space] + ATP [cytosol] + H2O [cytosol] => ADP [cytosol] + L-alanylglycine [cytosol] + H+ [cytosol] + phosphate [cytosol] | several | - | SPYM_RS01345 or SPYM_RS01335 or SPYM_RS01340 or SPYM_RS01325 | -
L-alanyl-L-histidine transport via ABC system | L-alanyl-L-histidine [extracellular space] + ATP [cytosol] + H2O [cytosol] => ADP [cytosol] + L-alanyl-L-histidine [cytosol] + H+ [cytosol] + phosphate [cytosol] | several | - | SPYM_RS01345 or SPYM_RS01335 or SPYM_RS01340 or SPYM_RS01325 | -
L-alanyl-L-leucine transport via ABC system | L-alanyl-L-leucine [extracellular space] + ATP [cytosol] + H2O [cytosol] => ADP [cytosol] + L-alanyl-L-leucine [cytosol] + H+ [cytosol] + phosphate [cytosol] | several | - | SPYM_RS01345 or SPYM_RS01335 or SPYM_RS01340 or SPYM_RS01325 | -
L-alanyl-L-threonine transport via ABC system | L-alanyl-L-threonine [extracellular space] + ATP [cytosol] + H2O [cytosol] => ADP [cytosol] + L-alanyl-L-threonine [cytosol] + H+ [cytosol] + phosphate [cytosol] | several | - | SPYM_RS01345 or SPYM_RS01335 or SPYM_RS01340 or SPYM_RS01325 | -
L-Alanine Reversible Transport via Proton Symport | L-alanine [extracellular space] + H+ [extracellular space] <=> L-alanine [cytosol] + H+ [cytosol] | several | - | - | -
arbutin transport via PEP:Pyr PTS | Arbutin [extracellular space] + Phosphoenolpyruvate [cytosol] => Arbutin 6-phosphate [cytosol] + Pyruvate [cytosol] | several | - | SPYM_RS03860 and SPYM_RS06990 and unknown gene and SPYM_RS06990 and SPYM_RS06990 | -
L-arabinose transport via ABC system | L-arabinose [extracellular space] + ATP [cytosol] + H2O [cytosol] => ADP [cytosol] + L-arabinose [cytosol] + H+ [cytosol] + phosphate [cytosol] | several | 3.6.3.17 | (SPYM_RS02940 and SPYM_RS02950 and SPYM_RS02945) or SPYM_RS08315 | -
L arginine transport in via proton symport | L-arginine [extracellular space] + H+ [extracellular space] => L-arginine [cytosol] + H+ [cytosol] | several | - | - | -
Y+Lat2 Utilized Transport | L-arginine [extracellular space] + Ornithine [cytosol] <=> L-arginine [cytosol] + Ornithine [extracellular space] | several | - | SPYM_RS03110 | -
arsenobetaine transport in via ABC system | Arsenobetaine [extracellular space] + ATP [cytosol] + H2O [cytosol] => ADP [cytosol] + Arsenobetaine [cytosol] + H+ [cytosol] + phosphate [cytosol] | several | - | SPYM_RS00985 and SPYM_RS00985 and SPYM_RS00980 | -
Transport of (R)-3-hydroxybutanoate [extraorganism-cytosol](passive) | (R)-3-hydroxybutyrate [extracellular space] <=> (R)-3-hydroxybutyrate [cytosol] | several | - | SPYM_RS02430 | -
Biotin transport via ABC system | ATP [cytosol] + Biotin [extracellular space] + H2O [cytosol] => ADP [cytosol] + Biotin [cytosol] + H+ [cytosol] + phosphate [cytosol] | several | - | SPYM_RS01015 | -
Butyrate Transport via Proton Symport, Reversible | Butyrate [extracellular space] + H+ [extracellular space] <=> Butyrate [cytosol] + H+ [cytosol] | several | - | SPYM_RS00790 | -
Calcium transport via proton antiport, irreversible | calcium(2+) [extracellular space] + H+ [cytosol] => calcium(2+) [cytosol] + H+ [extracellular space] | several | - | - | -
cadmium transport out via ABC system | ATP [cytosol] + Cadmium [cytosol] + H2O [cytosol] => ADP [cytosol] + Cadmium [extracellular space] + H+ [cytosol] + phosphate [cytosol] | several | 3.6.3.3, 3.6.3.46 | SPYM_RS03635 | -
cadmium transport out via antiport, reversible | Cadmium [cytosol] + H+ [extracellular space] + potassium [extracellular space] <=> Cadmium [extracellular space] + H+ [cytosol] + potassium [cytosol] | several | - | SPYM_RS05865 | -
potassium transport via uniport reversible (facilitated diffusion) | potassium [extracellular space] <=> potassium [cytosol] | several | - | - | -
potassium proton antiporter irreversible | H+ [extracellular space] + potassium [cytosol] => H+ [cytosol] + potassium [extracellular space] | several | - | SPYM_RS07920 or SPYM_RS07925 | -
Zinc transport out via antiport | H+ [extracellular space] + potassium [extracellular space] + Zinc [cytosol] <=> H+ [cytosol] + potassium [cytosol] + Zinc [extracellular space] | several | - | SPYM_RS05865 | -
zinc transport via ABC system | ATP [cytosol] + H2O [cytosol] + Zinc [extracellular space] => ADP [cytosol] + H+ [cytosol] + phosphate [cytosol] + Zinc [cytosol] | several | 3.6.3.5 | SPYM_RS00610 and unknown gene and SPYM_RS00605 | -
cellobiose transport via PEPPyr PTS | cellobiose [extracellular space] + Phosphoenolpyruvate [cytosol] => 6-Phospho-beta-D-glucosyl-(1,4)-D-glucose [cytosol] + Pyruvate [cytosol] | several | - | ((SPYM_RS08580 or SPYM_RS04070) and (SPYM_RS04080 or SPYM_RS08570)) or (SPYM_RS08575 or SPYM_RS04065) | -
L-cysteinylglycine transport via ABC system | ATP [cytosol] + L-cysteinylglycine [extracellular space] + H2O [cytosol] => ADP [cytosol] + L-cysteinylglycine [cytosol] + H+ [cytosol] + phosphate [cytosol] | several | - | SPYM_RS01345 or SPYM_RS01335 or SPYM_RS01340 or SPYM_RS01325 | -
CO2 Transporter via Diffusion | CO2 [extracellular space] <=> CO2 [cytosol] | several | - | - | -
cobalt transport in/out via permease (no H+) | Co2+ [cytosol] <=> Co2+ [extracellular space] | several | - | SPYM_RS03045 or SPYM_RS01715 | -
Crotono-betaine ABC transport | ATP [cytosol] + crotonobetaine [extracellular space] + H2O [cytosol] => ADP [cytosol] + crotonobetaine [cytosol] + H+ [cytosol] + phosphate [cytosol] | several | - | SPYM_RS00980 and SPYM_RS00985 and SPYM_RS00985 | -
L-cysteine transport via ABC system | ATP [cytosol] + L-cysteine [extracellular space] + H2O [cytosol] => ADP [cytosol] + L-cysteine [cytosol] + H+ [cytosol] + phosphate [cytosol] | several | 3.6.3.21 | SPYM_RS07955 | -
diacetyl transport out via proton antiport | Diacetyl [cytosol] + H+ [extracellular space] => Diacetyl [extracellular space] + H+ [cytosol] | several | - | - | -
M-diaminopimelic acid ABC transport | meso-2,6-Diaminoheptanedioate [extracellular space] + ATP [cytosol] + H2O [cytosol] => meso-2,6-Diaminoheptanedioate [cytosol] + ADP [cytosol] + H+ [cytosol] + phosphate [cytosol] | several | - | - | -
Gemcitabine (2,2-difluorodeoxycytidine) Purine nucleoside ABC transporter | ATP [cytosol] + Gemcitabine [extracellular space] + H2O [cytosol] => ADP [cytosol] + Gemcitabine [cytosol] + H+ [cytosol] + phosphate [cytosol] | several | - | 160491.19.894_22.peg or 160491.19.895_23.peg or 160491.19.896_24.peg or 160491.19.897_25.peg | -
2,2-Difluorodeoxyuridine export | 2,2-Difluorodeoxyuridine [cytosol] => 2,2-Difluorodeoxyuridine [extracellular space] | several | - | 160491.19.894_22.peg or 160491.19.895_23.peg or 160491.19.896_24.peg or 160491.19.897_25.peg | -
ethanol reversible transport via proton symport | Ethanol [extracellular space] + H+ [extracellular space] <=> Ethanol [cytosol] + H+ [cytosol] | several | - | - | -
iron (II) transport via ABC system | ATP [cytosol] + Fe2+ [extracellular space] + H2O [cytosol] => ADP [cytosol] + Fe2+ [cytosol] + H+ [cytosol] + phosphate [cytosol] | several | - | - | -
iron (III) transport via ABC system | ATP [cytosol] + Fe3+ [extracellular space] + H2O [cytosol] => ADP [cytosol] + Fe3+ [cytosol] + H+ [cytosol] + phosphate [cytosol] | several | 3.6.3.30 | - | -
Ferrichrome transport via ABC module | ATP [cytosol] + Ferrichrome [extracellular space] + H2O [cytosol] => ADP [cytosol] + Ferrichrome [cytosol] + H+ [cytosol] + phosphate [cytosol] | several | - | SPYM_RS07715 and unknown genes | -
Folate Transport via Proton Symport | Folate [extracellular space] + H+ [extracellular space] <=> Folate [cytosol] + H+ [cytosol] | several | - | - | -
formate transport via diffusion | Formate [extracellular space] <=> Formate [cytosol] | several | - | - | -
D-fructose transport via PEP:Pyr PTS | D-Fructose [extracellular space] + Phosphoenolpyruvate [cytosol] => D-Fructose 1-phosphate [cytosol] + Pyruvate [cytosol] | several | - | SPYM_RS05820 and unknown gene and SPYM_RS05820 and SPYM_RS03860 and SPYM_RS05820 | -
Galactitol transport via PEP:Pyr PTS | galactitol [extracellular space] + Phosphoenolpyruvate [cytosol] => Galactitol 1-phosphate [cytosol] + Pyruvate [cytosol] | several | - | unknown genes and SPYM_RS03860 and unknown gene | -
D-galactose transport via ABC system | ATP [cytosol] + D-Galactose [extracellular space] + H2O [cytosol] => ADP [cytosol] + D-Galactose [cytosol] + H+ [cytosol] + phosphate [cytosol] | several | 3.6.3.17 | - | -
D-glucosamine transport via PEP:Pyr PTS | D-Glucosamine [extracellular space] + Phosphoenolpyruvate [cytosol] => D-Glucosamine 6-phosphate [cytosol] + Pyruvate [cytosol] | several | - | SPYM_RS03860 and unknown gene | -
gbbtn[c] ABC transport | ATP [cytosol] + gamma-butyrobetaine [extracellular space] + H2O [cytosol] => ADP [cytosol] + gamma-butyrobetaine [cytosol] + H+ [cytosol] + phosphate [cytosol] | several | - | SPYM_RS00985 and SPYM_RS00980 and SPYM_RS00985 | -
D-glucose transport via ABC system | ATP [cytosol] + D-glucose [extracellular space] + H2O [cytosol] => ADP [cytosol] + D-glucose [cytosol] + H+ [cytosol] + phosphate [cytosol] | several | 3.6.3.17 | (SPYM_RS02945 and SPYM_RS02950 and SPYM_RS02940) or SPYM_RS08315 | -
D-glucose transport via PEP:Pyr PTS | D-glucose [extracellular space] + Phosphoenolpyruvate [cytosol] => D-Glucose 6-phosphate [cytosol] + Pyruvate [cytosol] | several | - | (SPYM_RS03860 and unknown genes or (SPYM_RS08355 and SPYM_RS08355) | -
L-glutamine transport via ABC system | ATP [cytosol] + L-glutamine [extracellular space] + H2O [cytosol] => ADP [cytosol] + L-glutamine [cytosol] + H+ [cytosol] + phosphate [cytosol] | several | 3.6.3.21 | SPYM_RS04090 and SPYM_RS04090 and (SPYM_RS03275 or SPYM_RS04085) | -
Glycyl-L-asparagine transport via ABC system | ATP [cytosol] + Glycyl-L-asparagine [extracellular space] + H2O [cytosol] => ADP [cytosol] + Glycyl-L-asparagine [cytosol] + H+ [cytosol] + phosphate [cytosol] | several | - | SPYM_RS01345 or SPYM_RS01335 or SPYM_RS01340 or SPYM_RS01325 | -
Glycyl-L-aspartate transport via ABC system | ATP [cytosol] + Glycyl-L-aspartate [extracellular space] + H2O [cytosol] => ADP [cytosol] + Glycyl-L-aspartate [cytosol] + H+ [cytosol] + phosphate [cytosol] | several | - | SPYM_RS01345 or SPYM_RS01335 or SPYM_RS01340 or SPYM_RS01325 | -
Glycine betaine transport via ABC system | ATP [cytosol] + glycine betaine [extracellular space] + H2O [cytosol] => ADP [cytosol] + glycine betaine [cytosol] + H+ [cytosol] + phosphate [cytosol] | several | - | (SPYM_RS00985 and SPYM_RS00985 and SPYM_RS00980) or SPYM_RS04810 or SPYM_RS04805 or SPYM_RS00980 | -
glycerol-3-phosphate transport in via proton symport | Glycerol 3-phosphate [extracellular space] + H+ [extracellular space] <=> Glycerol 3-phosphate [cytosol] + H+ [cytosol] | several | - | SPYM_RS07550 | -
Gly-Cys ABC transporter | ATP [cytosol] + Gly-Cys [extracellular space] + H2O [cytosol] => ADP [cytosol] + Gly-Cys [cytosol] + H+ [cytosol] + phosphate [cytosol] | several | - | SPYM_RS01345 or SPYM_RS01335 or SPYM_RS01340 or SPYM_RS01325 | -
Glycerol Transport via Channel | Glycerol [cytosol] <=> Glycerol [extracellular space] | several | - | SPYM_RS02275 or SPYM_RS07215 | -
Glycyl-L-glutamine transport via ABC system | ATP [cytosol] + Glycyl-L-glutamine [extracellular space] + H2O [cytosol] => ADP [cytosol] + Glycyl-L-glutamine [cytosol] + H+ [cytosol] + phosphate [cytosol] | several | - | SPYM_RS01345 or SPYM_RS01335 or SPYM_RS01340 or SPYM_RS01325 | -
Glycyl-L-glutamate transport via ABC system | ATP [cytosol] + Glycyl-L-glutamate [extracellular space] + H2O [cytosol] => ADP [cytosol] + Glycyl-L-glutamate [cytosol] + H+ [cytosol] + phosphate [cytosol] | several | - | SPYM_RS01345 or SPYM_RS01335 or SPYM_RS01340 or SPYM_RS01325 | -
Transport of Glycylleucine by the Apical Pept1 Amino Acid Transporters | Glycylleucine [extracellular space] + H+ [extracellular space] => Glycylleucine [cytosol] + H+ [cytosol] | several | - | SPYM_RS01345 or SPYM_RS01335 or SPYM_RS01340 or SPYM_RS01325 | -
Glycyl-L-methionine transport via ABC system | ATP [cytosol] + Glycyl-L-methionine [extracellular space] + H2O [cytosol] => ADP [cytosol] + Glycyl-L-methionine [cytosol] + H+ [cytosol] + phosphate [cytosol] | several | - | SPYM_RS01345 or SPYM_RS01335 or SPYM_RS01340 or SPYM_RS01325 | -
Glycyl-L-phenylalanine transport via ABC system | ATP [cytosol] + Glycylphenylalanine [extracellular space] + H2O [cytosol] => ADP [cytosol] + Glycylphenylalanine [cytosol] + H+ [cytosol] + phosphate [cytosol] | several | - | SPYM_RS01345 or SPYM_RS01335 or SPYM_RS01340 or SPYM_RS01325 | -
Glycyl-L-proline transport via ABC system | ATP [cytosol] + Glycylproline [extracellular space] + H2O [cytosol] => ADP [cytosol] + Glycylproline [cytosol] + H+ [cytosol] + phosphate [cytosol] | several | - | SPYM_RS01345 or SPYM_RS01335 or SPYM_RS01340 or SPYM_RS01325 | -
Glycyl-L-tyrosine transport via ABC system | ATP [cytosol] + Glycyl-L-tyrosine [extracellular space] + H2O [cytosol] => ADP [cytosol] + Glycyl-L-tyrosine [cytosol] + H+ [cytosol] + phosphate [cytosol] | several | - | SPYM_RS01345 or SPYM_RS01335 or SPYM_RS01340 or SPYM_RS01325 | -
H2O Transport via Diffusion | H2O [extracellular space] <=> H2O [cytosol] | several | - | - | -
Heme transport via ABC system | ATP [cytosol] + H2O [cytosol] + Protoheme [extracellular space] => ADP [cytosol] + H+ [cytosol] + Protoheme [cytosol] + phosphate [cytosol] | several | 3.6.3.41 | - | -
Mercury (Hg+2) ABC transporter | ATP [cytosol] + H2O [cytosol] + Hg2+ [cytosol] => ADP [cytosol] + H+ [cytosol] + Hg2+ [extracellular space] + phosphate [cytosol] | several | - | SPYM_RS03635 | -
L-histidine reversible transport via proton symport | H+ [extracellular space] + L-histidine [extracellular space] <=> H+ [cytosol] + L-histidine [cytosol] | several | - | - | -
L-isoleucine reversible transport via proton symport | H+ [extracellular space] + L-isoleucine [extracellular space] <=> H+ [cytosol] + L-isoleucine [cytosol] | several | - | SPYM_RS07935 | -
Lactose transport via PEP:Pyr PTS | Lactose [extracellular space] + Phosphoenolpyruvate [cytosol] => Lactose 6-phosphate [cytosol] + Pyruvate [cytosol] | several | 2.8.3.1 | SPYM_RS08100 or SPYM_RS08105 or SPYM_RS08100 | -
L-leucine reversible transport via proton symport | H+ [extracellular space] + L-leucine [extracellular space] <=> H+ [cytosol] + L-leucine [cytosol] | several | - | SPYM_RS07935 | -
L-lysine reversible transport via proton symport | H+ [extracellular space] + L-lysine [extracellular space] <=> H+ [cytosol] + L-lysine [cytosol] | several | - | - | -
L-Lactate Reversible Transport via Proton Symport | H+ [extracellular space] + L-lactate [extracellular space] <=> H+ [cytosol] + L-lactate [cytosol] | several | - | - | -
maltohexaose transport via ABC system | ATP [cytosol] + H2O [cytosol] + Maltohexaose [extracellular space] => ADP [cytosol] + H+ [cytosol] + Maltohexaose [cytosol] + phosphate [cytosol] | several | - | SPYM_RS04145 or SPYM_RS04140 or SPYM_RS04150 | -
Maltotriose transport via ABC system | ATP [cytosol] + H2O [cytosol] + maltotriose [extracellular space] => ADP [cytosol] + H+ [cytosol] + maltotriose [cytosol] + phosphate [cytosol] | several | 3.6.3 | SPYM_RS04150 and SPYM_RS04145 and SPYM_RS04140 and unknown gene | -
maltose transport via ABC system | ATP [cytosol] + H2O [cytosol] + Maltose [extracellular space] => ADP [cytosol] + H+ [cytosol] + Maltose [cytosol] + phosphate [cytosol] | several | 3.6.3.19 | (SPYM_RS02945 and SPYM_RS02950 and SPYM_RS02940) or SPYM_RS08315 or (SPYM_RS04140 and SPYM_RS04145 and SPYM_RS04150) | -
maltose transport via PEP:Pyr PTS | Maltose [extracellular space] + Phosphoenolpyruvate [cytosol] => Maltose 6-phosphate [cytosol] + Pyruvate [cytosol] | several | - | SPYM_RS08355 and SPYM_RS03860 and SPYM_RS08355 and unknown gene | -
D-mannose transport via PEP:Pyr PTS | D-Mannose [extracellular space] + Phosphoenolpyruvate [cytosol] => D-Mannose 6-phosphate [cytosol] + Pyruvate [cytosol] | several | - | (SPYM_RS05040 or SPYM_RS02035) or (SPYM_RS02040 and unknown gene and SPYM_RS02045 and SPYM_RS03860 and SPYM_RS02045) | -
L-methionyl-L-alanine transport via ABC system | ATP [cytosol] + H2O [cytosol] + L-methionyl-L-alanine [extracellular space] => ADP [cytosol] + H+ [cytosol] + L-methionyl-L-alanine [cytosol] + phosphate [cytosol] | several | - | SPYM_RS01345 or SPYM_RS01335 or SPYM_RS01340 or SPYM_RS01325 | -
D-methionine transport via ABC system | ATP [cytosol] + H2O [cytosol] + D-Methionine [extracellular space] => ADP [cytosol] + H+ [cytosol] + D-Methionine [cytosol] + phosphate [cytosol] | several | - | SPYM_RS07940 and SPYM_RS07950 and unknown gene | -
L-methionine S-oxide transport via ABC system | ATP [cytosol] + H2O [cytosol] + L-Methionine Sulfoxide [extracellular space] => ADP [cytosol] + H+ [cytosol] + L-Methionine Sulfoxide [cytosol] + phosphate [cytosol] | several | - | SPYM_RS07940 and unknown gene and SPYM_RS07950 | -
L-methionine R-oxide transport via ABC system | ATP [cytosol] + H2O [cytosol] + L-methionine-R-sulfoxide [extracellular space] => ADP [cytosol] + H+ [cytosol] + L-methionine-R-sulfoxide [cytosol] + phosphate [cytosol] | several | - | SPYM_RS07940 and unknown gene and SPYM_RS07950 | -
L-methionine transport via ABC system | ATP [cytosol] + H2O [cytosol] + L-methionine [extracellular space] => ADP [cytosol] + H+ [cytosol] + L-methionine [cytosol] + phosphate [cytosol] | several | - | SPYM_RS07950 and unknown gene and SPYM_RS07940 | -
Menaquinone secretion (menaquinone 7) | Menaquinone 7 [extracellular space] => Menaquinone 7 [cytosol] | several | - | - | -
mannitol transport via PEP:Pyr PTS | D-Mannitol [extracellular space] + Phosphoenolpyruvate [cytosol] => D-Mannitol 1-phosphate [cytosol] + Pyruvate [cytosol] | several | - | unknown genes and SPYM_RS03860 | -
manganese transport via ABC system | ATP [cytosol] + H2O [cytosol] + Mn2+ [extracellular space] => ADP [cytosol] + H+ [cytosol] + Mn2+ [cytosol] + phosphate [cytosol] | several | 3.6.3.35 | unknown gene and SPYM_RS07505 and SPYM_RS07510 and SPYM_RS07515 | -
Transport of Ammonium ion | Ammonium [extracellular space] <=> Ammonium [cytosol] | several | 3.2.1.18 | - | -
NMN permease | NMN [extracellular space] => NMN [cytosol] | several | - | SPYM_RS04045 | -
nitrite transport in via proton symport, reversible | H+ [extracellular space] + Nitrite [extracellular space] <=> H+ [cytosol] + Nitrite [cytosol] | several | - | SPYM_RS03660 | -
O2 transport in via diffusion | O2 [extracellular space] => O2 [cytosol] | several | - | - | -
Lead (Pb+2) ABC transporter | ATP [cytosol] + H2O [cytosol] + Lead [cytosol] => ADP [cytosol] + H+ [cytosol] + Lead [extracellular space] + phosphate [cytosol] | several | - | SPYM_RS03635 | -
L-phenylalanine reversible transport via proton symport | H+ [extracellular space] + L-phenylalanine [extracellular space] <=> H+ [cytosol] + L-phenylalanine [cytosol] | several | - | - | -
phosphate transport via ABC system | ATP [cytosol] + H2O [cytosol] + phosphate [extracellular space] => ADP [cytosol] + H+ [cytosol] + 2 phosphate [cytosol] | several | 3.6.3.27 | (SPYM_RS04370 or SPYM_RS04375) and SPYM_RS04360 and SPYM_RS04365 and SPYM_RS04355 | -
PIt7ir | 3 Sodium [extracellular space] + phosphate [extracellular space] => 3 Sodium [cytosol] + phosphate [cytosol] | several | - | SPYM_RS02225 | -
Pantothenate transport via ECF transporter | ATP [cytosol] + H2O [cytosol] + (R)-Pantothenate [extracellular space] => ADP [cytosol] + H+ [cytosol] + phosphate [cytosol] + (R)-Pantothenate [cytosol] | several | - | - | -
Pantothenate reversible transport via proton symport | H+ [extracellular space] + (R)-Pantothenate [extracellular space] <=> H+ [cytosol] + (R)-Pantothenate [cytosol] | several | - | - | -
L-proline transport via ABC system | ATP [cytosol] + H2O [cytosol] + L-proline [extracellular space] => ADP [cytosol] + H+ [cytosol] + phosphate [cytosol] + L-proline [cytosol] | several | - | SPYM_RS04810 or SPYM_RS04805 | -
Putrescine-ABC transport | ATP [cytosol] + H2O [cytosol] + Putrescine [extracellular space] => ADP [cytosol] + H+ [cytosol] + phosphate [cytosol] + Putrescine [cytosol] | several | 3.6.3.31 | unknown gene and SPYM_RS04940 and unknown gene and SPYM_RS04925 and SPYM_RS04935 and SPYM_RS04930 and unknown gene | -
riboflavin transport in via proton symport reversible | H+ [extracellular space] + Riboflavin [extracellular space] <=> H+ [cytosol] + Riboflavin [cytosol] | several | - | SPYM_RS07755 | -
salicin transport via PEP:Pyr PTS | Phosphoenolpyruvate [cytosol] + Salicin [extracellular space] => Pyruvate [cytosol] + Salicin 6-phosphate [cytosol] | several | - | unknown gene and SPYM_RS06990 and SPYM_RS06990 and SPYM_RS06990 and SPYM_RS03860 | -
D sorbitol transport via PEPPyr PTS | Phosphoenolpyruvate [cytosol] + D-glucitol [extracellular space] => Pyruvate [cytosol] + D-Sorbitol 6-phosphate [cytosol] | several | - | SPYM_RS03860 and unknown genes | -
L-serine reversible transport via proton symport | H+ [extracellular space] + L-serine [extracellular space] <=> H+ [cytosol] + L-serine [cytosol] | several | - | - | -
Siroheme transport via ABC system | ATP [cytosol] + H2O [cytosol] + Siroheme [extracellular space] => ADP [cytosol] + H+ [cytosol] + phosphate [cytosol] + Siroheme [cytosol] | several | - | - | -
sulfate transport in via proton symport | H+ [extracellular space] + sulfate [extracellular space] <=> H+ [cytosol] + sulfate [cytosol] | several | - | - | -
spermidine transport via ABC system | ATP [cytosol] + H2O [cytosol] + Spermidine [extracellular space] => ADP [cytosol] + H+ [cytosol] + phosphate [cytosol] + Spermidine [cytosol] | several | 3.6.3.31 | unknown gene and SPYM_RS04935 and SPYM_RS04925 and SPYM_RS04930 and unknown genes and SPYM_RS04940 | -
succinate transport via proton symport | H+ [extracellular space] + Succinate [extracellular space] <=> H+ [cytosol] + Succinate [cytosol] | several | - | - | -
sucrose transport via PEP:Pyr PTS | Phosphoenolpyruvate [cytosol] + Sucrose [extracellular space] => Pyruvate [cytosol] + Sucrose 6-phosphate [cytosol] | several | 2.7.1.69 | SPYM_RS03860 and unknown gene and SPYM_RS01760 and SPYM_RS01760 | -
Thiamine Transport in via Proton Antiport | H+ [cytosol] + Thiamin [extracellular space] <=> H+ [extracellular space] + Thiamin [cytosol] | several | - | - | -
L-threonine reversible transport via proton symport | H+ [extracellular space] + L-threonine [extracellular space] <=> H+ [cytosol] + L-threonine [cytosol] | several | - | - | -
trehalose transport via PEP:Pyr PTS | Phosphoenolpyruvate [cytosol] + Trehalose [extracellular space] => Pyruvate [cytosol] + alpha,alpha-Trehalose 6-phosphate [cytosol] | several | 2.7.1.69 | SPYM_RS08755 and SPYM_RS08755 and unknown gene and SPYM_RS03860 | -
L-tryptophan reversible transport via proton symport | H+ [extracellular space] + L-tryptophan [extracellular space] <=> H+ [cytosol] + L-tryptophan [cytosol] | several | - | - | -
L-tyrosine reversible transport via proton symport | H+ [extracellular space] + L-tyrosine [extracellular space] <=> H+ [cytosol] + L-tyrosine [cytosol] | several | - | - | -
uracil transport in via proton symport | H+ [extracellular space] + uracil [extracellular space] => H+ [cytosol] + uracil [cytosol] | several | - | SPYM_RS05925 | -
L-valine reversible transport via proton symport | H+ [extracellular space] + L-valine [extracellular space] <=> H+ [cytosol] + L-valine [cytosol] | several | - | SPYM_RS07935 | -
xanthine transport in via proton symport | H+ [extracellular space] + Xanthine [extracellular space] => H+ [cytosol] + Xanthine [cytosol] | several | - | SPYM_RS04790 | -
Major Facilitator(MFS) TCDB:2.A.1.14.6 | Chloride [extracellular space] <=> Chloride [cytosol] | several | - | SPYM_RS06350 or SPYM_RS03835 | -
Copper transport via ABC system | ATP [cytosol] + Cu2+ [extracellular space] + H2O [cytosol] => ADP [cytosol] + Cu2+ [cytosol] + H+ [cytosol] + phosphate [cytosol] | several | 3.6.3.4 | SPYM_RS03635 or SPYM_RS02150 | -
Copper export via ATPase | ATP [cytosol] + Cu2+ [cytosol] + H2O [cytosol] => ADP [cytosol] + Cu2+ [extracellular space] + H+ [cytosol] + phosphate [cytosol] | several | 3.6.3, 3.6.3.4 | SPYM_RS03635 or SPYM_RS02150 | -
magnesium transport via ABC system | ATP [cytosol] + H2O [cytosol] + magnesium [extracellular space] => ADP [cytosol] + H+ [cytosol] + magnesium [cytosol] + phosphate [cytosol] | several | 3.6.3.2 | - | -
magnesium transport in/out via permease (no H+) | magnesium [cytosol] <=> magnesium [extracellular space] | several | - | SPYM_RS03045 or SPYM_RS01715 | -

Subsystem: Transport, extracellular